One subsystem of iCN718 strain model 470.3351, a genome-scale metabolic model of Acinetobacter baumannii strain 470.3351: 7 reactions and 10 genes.

1. D-Glyceraldehyde dehydrogenase, EC 1.2.1.3
   D-Glyceraldehyde + H2O + NAD+ ⇌ (R)-Glycerate + 2 H+ + NADH  (cytosol)
   Genes: ABAYE1028 or ABAYE1460 or ABAYE2333 or ABAYE2837

2. Glycerate kinase, EC 2.7.1.31
   ATP C10H12N5O13P3 + (R)-Glycerate ⇌ 3-Phospho-D-glycerate + ADP C10H12N5O10P2 + H+  (cytosol)
   Genes: ABAYE0849

3. Glycerol kinase, EC 2.7.1.30
   ATP C10H12N5O13P3 + Glycerol → ADP C10H12N5O10P2 + Glycerol 3-phosphate + H+  (cytosol)
   Genes: ABAYE0816

4. G3PA
   Acetyl-CoA + Glycerol 3-phosphate → 1-acyl-sn-glycerol 3-phosphate + CoA  (cytosol)
   Genes: ABAYE0397

5. TRILIP
   Triacylglycerol → 1,2-Diacyl-sn-glycerol (dihexadecanoyl, n-C16:0) + 0.041 Beta hydroxy dodecanoic acid + 0.015 Decanoic acid + 0.048 Dodecanoic acid + 0.017 Heptadecanoic acid + 0.016 Heptadecenoic acid + 0.281 Hexadecanoic acid + 0.192 Hexadecenoic acid + 0.008 Octadecanoic acid + 0.375 Octadecenoic acid + 0.003 Pentadecanoic acid + 0.003 Tetradecanoic acid  (cytosol)
   Genes: ABAYE0325 or ABAYE2810

6. DILIP
   1,2-Diacyl-sn-glycerol (dihexadecanoyl, n-C16:0) → Acylglycerol + 0.041 Beta hydroxy dodecanoic acid + 0.015 Decanoic acid + 0.048 Dodecanoic acid + 0.017 Heptadecanoic acid + 0.016 Heptadecenoic acid + 0.281 Hexadecanoic acid + 0.192 Hexadecenoic acid + 0.008 Octadecanoic acid + 0.375 Octadecenoic acid + 0.003 Pentadecanoic acid + 0.003 Tetradecanoic acid  (cytosol)
   Genes: ABAYE0325 or ABAYE2810

7. BIWLIP
   CoA + Triacylglycerol → 1,2-Diacyl-sn-glycerol (dihexadecanoyl, n-C16:0) + 0.041 Beta hydroxy dodecanoic acid + 0.015 Decanoic acid + 0.048 Dodecanoic acid + 0.017 Heptadecanoic acid + 0.016 Heptadecenoic acid + 0.281 Hexadecanoic acid + 0.192 Hexadecenoic acid + 0.008 Octadecanoic acid + 0.375 Octadecenoic acid + 0.003 Pentadecanoic acid + 0.003 Tetradecanoic acid  (cytosol)
   Genes: ABAYE0708

Subsystem: Glycerolipid metabolism